One subsystem of Genome-scale model of Yarrowia lipolytica W29 (yhong075-sketch/iyali26_gem), a genome-scale metabolic model of Yarrowia lipolytica: 49 reactions and 5 genes.

1. octadecanoate (n-C18:0) transport
   stearate [cytoplasm] <-> stearate [peroxisome]

2. 4-hydroxy-2-oxoglutarate transport
   4-hydroxy-2-oxoglutarate [cytoplasm] <-> 4-hydroxy-2-oxoglutarate [peroxisome]

3. acetylcarnitine transport
   O-acetylcarnitine [peroxisome] -> O-acetylcarnitine [cytoplasm]

4. AKG transporter, peroxisome
   2-oxoglutarate [cytoplasm] <-> 2-oxoglutarate [peroxisome]

5. aspartate-glutamate transporter
   L-aspartate [cytoplasm] + L-glutamate [peroxisome] <-> L-glutamate [cytoplasm] + L-aspartate [peroxisome]

6. carnitine transport
   (R)-carnitine [cytoplasm] -> (R)-carnitine [peroxisome]

7. carnitine-acetylcarnitine carrier
   (R)-carnitine [cytoplasm] + O-acetylcarnitine [peroxisome] -> O-acetylcarnitine [cytoplasm] + (R)-carnitine [peroxisome]

8. CO2 transport
   CO2 [cytoplasm] <-> CO2 [peroxisome]

9. coenzyme A transport
   CoA [peroxisome] <-> CoA [cytoplasm]

10. diphosphate transport
   diphosphate [cytoplasm] <-> diphosphate [peroxisome]

11. decanoate (n-C10:0) transport, cytoplasm-peroxisome
   decanoate [cytoplasm] <-> decanoate [peroxisome]
   Genes: YALI1_C05386g [YALI1C05386g]

12. laurate (n-C12:0) transport, cytoplasm-peroxisome
   laurate [cytoplasm] <-> laurate [peroxisome]
   Genes: YALI1_C05386g [YALI1C05386g]

13. myristate (n-C14:0) transport, cytoplasm-peroxisome
   myristate [cytoplasm] <-> myristate [peroxisome]
   Genes: YALI1_C05386g [YALI1C05386g]

14. palmitate (n-C16:0) transport, cytoplasm-peroxisome
   palmitate [cytoplasm] <-> palmitate [peroxisome]
   Genes: YALI1_C05386g [YALI1C05386g]

15. palmitoleate (n-C16:1) transport, cytoplasm-peroxisome
   palmitoleate [cytoplasm] <-> palmitoleate [peroxisome]
   Genes: YALI1_C05386g [YALI1C05386g]

16. octanoate (n-C8:0) transport, cytoplasm-peroxisome
   octanoate [cytoplasm] <-> octanoate [peroxisome]
   Genes: YALI1_C05386g [YALI1C05386g]

17. glyoxylate transport
   glyoxylate [cytoplasm] <-> glyoxylate [peroxisome]

18. L-erythro-4-hydroxyglutamate transport
   erythro-4-hydroxy-L-glutamic acid [cytoplasm] <-> erythro-4-hydroxy-L-glutamic acid [peroxisome]

19. NMN transport
   NMN [cytoplasm] <-> NMN [peroxisome]

20. O2 transport
   oxygen [cytoplasm] <-> oxygen [peroxisome]

21. oxidized thioredoxin transport
   TRX1-disulphide [cytoplasm] <-> TRX1-disulphide [peroxisome]

22. reduced thioredoxin transport
   TRX1 [cytoplasm] <-> TRX1 [peroxisome]

23. tyrosine transport
   L-tyrosine [cytoplasm] <-> L-tyrosine [peroxisome]

24. water diffusion
   H2O [cytoplasm] <-> H2O [peroxisome]

25. fatty acyl-CoA transport via ABC system (C12:0)
   H2O [cytoplasm] + ATP [cytoplasm] + lauroyl-CoA [cytoplasm] -> phosphate [cytoplasm] + ADP [cytoplasm] + lauroyl-CoA [peroxisome]
   Genes: YALI1_D05320g [YALI1D05320g] and COBRAProtein888 [YALI1A06361g]

26. fatty acyl-CoA transport via ABC system (C14:0)
   H2O [cytoplasm] + ATP [cytoplasm] + myristoyl-CoA [cytoplasm] -> phosphate [cytoplasm] + ADP [cytoplasm] + myristoyl-CoA [peroxisome]
   Genes: YALI1_D05320g [YALI1D05320g] and COBRAProtein888 [YALI1A06361g]

27. fatty acyl-CoA transport via ABC system (C16:0)
   H2O [cytoplasm] + ATP [cytoplasm] + palmitoyl-CoA [cytoplasm] -> phosphate [cytoplasm] + ADP [cytoplasm] + palmitoyl-CoA [peroxisome]
   Genes: YALI1_D05320g [YALI1D05320g] and COBRAProtein888 [YALI1A06361g]

28. fatty acyl-CoA transport via ABC system (C16:1)
   H2O [cytoplasm] + ATP [cytoplasm] + palmitoleoyl-CoA [cytoplasm] -> phosphate [cytoplasm] + ADP [cytoplasm] + palmitoleoyl-CoA [peroxisome]
   Genes: YALI1_D05320g [YALI1D05320g] and COBRAProtein888 [YALI1A06361g]

29. Hexadecenoyl-CoA transport, EC 5.3.3.8
   Hexadecenoyl-CoA [cytoplasm] <-> palmitoleoyl-CoA [peroxisome]

30. fatty acyl-CoA transport via ABC system (C18:0)
   H2O [cytoplasm] + ATP [cytoplasm] + stearoyl-CoA [cytoplasm] -> phosphate [cytoplasm] + ADP [cytoplasm] + stearoyl-CoA [peroxisome]
   Genes: YALI1_D05320g [YALI1D05320g] and COBRAProtein888 [YALI1A06361g]

31. fatty acyl-CoA transport via ABC system (C18:1)
   H2O [cytoplasm] + ATP [cytoplasm] + oleoyl-CoA [cytoplasm] -> phosphate [cytoplasm] + ADP [cytoplasm] + oleoyl-CoA [peroxisome]
   Genes: YALI1_D05320g [YALI1D05320g] and COBRAProtein888 [YALI1A06361g]

32. fatty acyl-CoA transport via ABC system (C20:0)
   H2O [cytoplasm] + ATP [cytoplasm] + icosanoyl-CoA [cytoplasm] -> H+_p+1 [cytoplasm] + phosphate [cytoplasm] + ADP [cytoplasm] + icosanoyl-CoA [peroxisome]
   Genes: YALI1_D05320g [YALI1D05320g] and COBRAProtein888 [YALI1A06361g]

33. H+ diffusion
   H+_p+1 [cytoplasm] <-> H+_p+1 [peroxisome]

34. ADP/ATP transporter
   H+_p+1 [peroxisome] + ATP [cytoplasm] + ADP [peroxisome] -> H+_p+1 [cytoplasm] + ADP [cytoplasm] + ATP [peroxisome]
   Genes: YALI1_E03623g [YALI1E03623g]

35. Acetate transport
   Acetate [peroxisome] + H+_p+1 [cytoplasm] <-> acetate [cytoplasm]

36. AMP/ATP transporter
   H+_p+1 [peroxisome] + ATP [cytoplasm] + AMP [peroxisome] -> H+_p+1 [cytoplasm] + AMP [cytoplasm] + ATP [peroxisome]
   Genes: YALI1_E03623g [YALI1E03623g]

37. fatty acyl-CoA transport via ABC system (C22:0)
   H2O [cytoplasm] + ATP [cytoplasm] + docosanoyl-CoA [cytoplasm] -> phosphate [cytoplasm] + ADP [cytoplasm] + docosanoyl-CoA [peroxisome]
   Genes: YALI1_D05320g [YALI1D05320g] and COBRAProtein888 [YALI1A06361g]

38. fatty acyl-CoA transport via ABC system (C24:0)
   H2O [cytoplasm] + ATP [cytoplasm] + tetracosanoyl-CoA [cytoplasm] -> phosphate [cytoplasm] + ADP [cytoplasm] + tetracosanoyl-CoA [peroxisome]
   Genes: YALI1_D05320g [YALI1D05320g] and COBRAProtein888 [YALI1A06361g]

39. fatty acyl-CoA transport via ABC system (C26:0)
   H2O [cytoplasm] + ATP [cytoplasm] + hexacosanoyl-CoA [cytoplasm] -> phosphate [cytoplasm] + ADP [cytoplasm] + hexacosanoyl-CoA [peroxisome]
   Genes: YALI1_D05320g [YALI1D05320g] and COBRAProtein888 [YALI1A06361g]

40. butyrate (n-C4:0) transport, cytoplasm-peroxisome
   butyrate [cytoplasm] <-> butyrate [peroxisome]
   Genes: YALI1_C05386g [YALI1C05386g]

41. hexanoate (n-C6:0) transport, cytoplasm-peroxisome
   hexanoate [cytoplasm] <-> hexanoate [peroxisome]
   Genes: YALI1_C05386g [YALI1C05386g] or YALI1_E20016g [YALI1E20016g]

42. octadecenoate (n-C18:1) transport, cytoplasm-peroxisome
   oleate [cytoplasm] <-> oleate [peroxisome]
   Genes: YALI1_C05386g [YALI1C05386g]

43. fatty acyl-CoA transport via ABC system (C18:2)
   H2O [cytoplasm] + ATP [cytoplasm] + linoleoyl-CoA [cytoplasm] -> phosphate [cytoplasm] + ADP [cytoplasm] + linoleoyl-CoA [peroxisome]
   Genes: YALI1_D05320g [YALI1D05320g] and COBRAProtein888 [YALI1A06361g]

44. octadecenoate (n-C18:1) transport, cytoplasm-peroxisome
   linoleate [cytoplasm] <-> linoleate [peroxisome]
   Genes: YALI1_C05386g [YALI1C05386g]

45. Glycolate transport
   Glycolate [cytoplasm] <-> Glycolate [peroxisome]

46. Glycolate transport
   hydrogen peroxide [cytoplasm] <-> Hydrogen peroxide [peroxisome]

47. citrate/isocitrate antiport
   citrate [cytoplasm] + isocitrate [peroxisome] <-> citrate [peroxisome] + isocitrate [cytoplasm]

48. citrate/malate antiport
   citrate [peroxisome] + (S)-malate [cytoplasm] <-> citrate [cytoplasm] + (S)-malate [peroxisome]

49. malate/oxaloacetate shuttle
   oxaloacetate [cytoplasm] + (S)-malate [peroxisome] <-> oxaloacetate [peroxisome] + (S)-malate [cytoplasm]

Genes: YALI1_E03623g, YALI1_C05386g, YALI1_D05320g, COBRAProtein888, YALI1_E20016g

Subsystem: Transport, peroxisome